One subsystem of Ectocarpus_Saccharina_orthofinder (natJimenez/eukaryo_methods), a genome-scale metabolic model of an organism or community that the file does not name: 4 reactions and 4 genes.

reaction | equation | compartment | EC | gene rule | PMID
Ornithine--oxo-glutarate aminotransferase | L-ornithine + 2-oxoglutarate <=> L-glutamate + L-glutamate-5-semialdehyde | cytosol | - | CBN75232.1 | -
glutamate 5-kinase | L-glutamate + ATP => γ-L-glutamyl 5-phosphate + ADP | cytosol | - | (CBJ33872.1) or (CBN76705.1) | -
glutamate-5-semialdehyde dehydrogenase | H+ + γ-L-glutamyl 5-phosphate + NADPH => L-glutamate-5-semialdehyde + phosphate + NADP+ | cytosol | - | CBJ33872.1 | -
pyrroline-5-carboxylate reductase | (S)-1-pyrroline-5-carboxylate + NAD(P)H + 2 H+ => L-proline + NAD(P)+ | cytosol | - | (CBJ27579.1) or (CBJ27579.1) | -

Subsystem: L-proline biosynthesis III